One subsystem of 868129.3 (emmamglass/bacterialvaginosis_interactions), a genome-scale metabolic model of Prevotella bivia DSM 20514: 14 reactions and 12 genes.
The model file names no subsystems; reactions are grouped by the subsystem or pathway that their identifiers have in BiGG, VMH, KEGG or MetaCyc, so a group may be only a fragment of its pathway.
Identifiers like pfus:ADJ77_01170 are KEGG genes, often of other species, which seem to stand in for this genome's matching genes.

1. (1R,6R)-6-hydroxy-2-succinylcyclohexa-2,4-diene-1-carboxylate hydrolyase (2-succinylbenzoate-forming), EC 4.2.1.113
   SHCHC -> H2O + Succinylbenzoate  (cytosol)
   Genes: pfus:ADJ77_01170

2. O-Succinylbenzoate:CoA ligase (AMP-forming), EC 6.2.1.26
   Succinylbenzoate + ATP + CoA -> Succinylbenzoyl-CoA + PPi + AMP + H+  (cytosol)
   Genes: pfus:ADJ77_01165

3. Naphthoate Synthase, EC 4.1.3.36
   H+ + Succinylbenzoyl-CoA <-> H2O + 1,4-Dihydroxy-2-naphthoyl-CoA  (cytosol)
   Genes: pdn:HMPREF9137_1704

4. 1,4-dihydroxy-2-naphthoyl-CoA hydrolase, EC 3.1.2.28
   1,4-Dihydroxy-2-naphthoyl-CoA + H2O -> CoA + H+ + 1-4-Dihydroxy-2-naphthoate  (cytosol)
   Genes: pdn:HMPREF9137_1701

5. rxn04673, EC 2.5.1.-
   1-4-Dihydroxy-2-naphthoate + Phytyl diphosphate -> Demethylphylloquinone + CO2 + PPi + 2 H+  (cytosol)
   Genes: pit:PIN17_A1490

6. rxn04674, EC 2.1.1.163
   S-Adenosyl-L-methionine + Demethylphylloquinone -> Vitamin K1 + S-Adenosyl-homocysteine + H+  (cytosol)
   Genes: pje:CRM71_10895

7. R08774, EC 2.1.1.201
   2-Polyprenyl-6-methoxy-1,4-benzoquinone + S-Adenosyl-L-methionine <-> 2-Polyprenyl-3-methyl-6-methoxy-1,4-benzoquinone + S-Adenosyl-homocysteine + H+  (cytosol)
   Genes: pje:CRM71_10895

8. S-Adenosyl-L-Methione:Demethylmenaquinone Methyltransferase, EC 2.1.1.163
   S-Adenosyl-L-methionine + 2dmmq7 <-> mql7 + S-Adenosyl-homocysteine + H+  (cytosol)
   Genes: pje:CRM71_10895

9. S-adenosyl-L-methione:demethylmenaquinol methyltransferase, EC 2.1.1.163
   Demethylmenaquinol + S-Adenosyl-L-methionine <-> Menaquinol + S-Adenosyl-homocysteine + H+  (cytosol)
   Genes: pje:CRM71_10895

10. Tyrosine Transaminase, EC 2.6.1.1, 2.6.1.5, 2.6.1.57
   L-Tyrosine + 2-Oxoglutarate <-> p-hydroxyphenylpyruvate + L-Glutamate  (cytosol)
   Genes: mdv:C5Q96_00430 or pmz:HMPREF0659_A6793 or pdt:Prede_0674

11. 4-Hydroxybenzoyl-CoA hydrolase, EC 3.1.2.23
   4-Hydroxybenzoyl-CoA + H2O -> 4-Hydroxybenzoate + CoA + H+  (cytosol)
   Genes: msx:AU14_00735

12. Menf, EC 5.4.4.2, 5.4.99.6
   Chorismate <-> Isochorismate  (cytosol)
   Genes: pit:PIN17_A1106

13. Sephchc Synthase, EC 2.2.1.9
   2-Oxoglutarate + Isochorismate + H+ -> CO2 + 2-Succinyl-5-enolpyruvyl-6-hydroxy-3-cyclohexene-1-carboxylate  (cytosol)
   Genes: pje:CRM71_05895

14. rxn03397_c, EC 2.1.1.201
   2-Octaprenyl-6-methoxy-1,4-benzoquinone + S-Adenosyl-L-methionine -> 2-Octaprenyl-3-methyl-6-methoxy-1,4-benzoquinone + S-Adenosyl-homocysteine + H+  (cytosol)
   Genes: pje:CRM71_10895

Subsystem: Ubiquinone and other terpenoid-quinone biosynthesis